1382926.3 (emmamglass/PATHGENN): Amino sugar and nucleotide sugar metabolism
Organism: Helicobacter pylori oki828
16 reactions and 12 genes.
The model file names no subsystems; reactions are grouped by the subsystem or pathway that their identifiers have in BiGG, VMH, KEGG or MetaCyc, so a group may be only a fragment of its pathway.
Identifiers like hpyh:HPOKI828_07075 are KEGG genes, often of other species, which seem to stand in for this genome's matching genes.

1. UDP-N-acetylmuramate:NADP+ oxidoreductase (rxn02285_c), EC 1.1.1.158, 1.3.1.98
   UDP-MurNAc + NADP <-> UDP-N-acetylglucosamine enolpyruvate + NADPH + H+  (cytosol)
   Genes: hpyh:HPOKI828_07075

2. UDP-N-acetylmuramate:NADP+ oxidoreductase (rxn02284_c), EC 1.1.1.158, 1.3.1.98
   UDP-MurNAc + NAD <-> NADH + H+ + UDP-N-acetylglucosamine enolpyruvate  (cytosol)
   Genes: hpyh:HPOKI828_07075

3. CDP-4-dehydro-3,6-dideoxy-D-glucose:NAD+ 3-oxydoreductase (rxn02432_c), EC 1.17.1.1
   CDP-4-dehydro-3,6-dideoxy-D-glucose + H2O + NAD <-> CDP-4-dehydro-6-deoxy-D-glucose + NADH + H+  (cytosol)
   Genes: app:CAP2UW1_1324

4. CDP-4-dehydro-3,6-dideoxy-D-glucose:NADP+ 3-oxydoreductase (rxn02433_c), EC 1.17.1.1
   H2O + NADP + CDP-4-dehydro-3,6-dideoxy-D-glucose <-> NADPH + H+ + CDP-4-dehydro-6-deoxy-D-glucose  (cytosol)
   Genes: app:CAP2UW1_1324

5. chitobiose N-acetylglucosaminohydrolase (rxn15005_c), EC 3.2.1.52
   Chitobiose + H2O <-> 2 N-Acetyl-beta-D-glucosamine  (cytosol)
   Genes: gdj:Gdia_1396

6. Udp-4-Amino-4,6-Dideoxy-N-Acetyl-Beta-L-Altrosamine:2-Oxoglutarate Aminotransferase (rxn16666_c), EC 2.6.1.92
   UDP-2-acetamido-4-amino-2,4,6-trideoxy-beta-L-altrose + 2-Oxoglutarate <-> L-Glutamate + UDP-2-acetamido-2,6-dideoxy-beta-L-arabino-4-hexulose  (cytosol)
   Genes: hpyh:HPOKI828_05405

7. UDP-2,4-bis(acetamido)-2,4,6-trideoxy-beta-L-altropyranose hydrolase (rxn16675_c), EC 3.6.1.57
   UDP-2,4-bis(acetamido)-2,4,6-trideoxy-beta-L-altropyranose + H2O <-> 2,4-Bis(acetamido)-2,4,6-trideoxy-beta-L-altropyranose + UDP  (cytosol)
   Genes: hpyh:HPOKI828_01745

8. phosphoenolpyruvate:2,4-bis(acetylamino)-2,4,6-trideoxy-beta-L-altropyranose transferase (phosphate-hydrolysing, 2,7-acetylamino-transfering, 2-carboxy-2-oxoethyl-forming) (rxn16682_c), EC 2.5.1.97
   2,4-Bis(acetamido)-2,4,6-trideoxy-beta-L-altropyranose + H2O + Phosphoenolpyruvate -> 5,7-Bis(acetylamino)-3,5,7,9-tetradeoxy-L-glycero-alpha-L-manno-2-nonulopyranosonic acid + Phosphate  (cytosol)
   Genes: hpyd:HPOKI128_00980

9. CTP:pseudaminate cytidylyltransferase (rxn16684_c), EC 2.7.7.81
   CTP + 5,7-Bis(acetylamino)-3,5,7,9-tetradeoxy-L-glycero-alpha-L-manno-2-nonulopyranosonic acid -> CMP-5,7-diacetamido-3,5,7,9-tetradeoxy-L-glycero-alpha-L-manno-non-2-ulopyranosonate + PPi + H+  (cytosol)
   Genes: hpyd:HPOKI128_01740

10. Phosphoglucosamine Mutase (rxn32450_c), EC 5.4.2.10
   D-Glucosamine phosphate <-> D-Glucosamine1-phosphate  (cytosol)
   Genes: hpyh:HPOKI828_00440

11. Glucosamine-1-Phosphate N-Acetyltransferase (rxn30020_c), EC 2.3.1.157
   Acetyl-CoA + D-Glucosamine1-phosphate -> CoA + H+ + N-Acetyl-D-glucosamine1-phosphate  (cytosol)
   Genes: hpyh:HPOKI828_03465

12. Udp-N-Acetylglucosamine Diphosphorylase (rxn30068_c), EC 2.7.7.23
   N-Acetyl-D-glucosamine1-phosphate + UTP <-> PPi + UDP-N-acetylglucosamine  (cytosol)
   Genes: hpyh:HPOKI828_03465

13. Udp-N-Acetylglucosamine Hydro-Lyase (Inverting; Udp-2-Acetamido-2,6-Dideoxy-Beta-L-Arabino-Hexos-4-Ulose-Forming) (rxn16543_c), EC 4.2.1.115
   UDP-N-acetylglucosamine -> UDP-2-acetamido-2,6-dideoxy-beta-L-arabino-4-hexulose + H2O  (cytosol)
   Genes: hpye:HPOKI154_04300

14. Phosphoenolpyruvate:Udp-N-Acetyl-D-Glucosamine 1-Carboxyvinyl-Transferase (rxn00461_c), EC 2.5.1.7
   UDP-N-acetylglucosamine + Phosphoenolpyruvate -> UDP-N-acetylglucosamine enolpyruvate + Phosphate  (cytosol)
   Genes: hpyh:HPOKI828_03305

15. CTP:N-acetylneuraminate cytidylyltransferase (rxn15146_c), EC 2.7.7.43
   5-acetamido-3,5-dideoxy-D-glycero-beta-D-galacto-non-2-ulopyranosonate + CTP -> CMP-N-acetylneuraminate + PPi + H+  (cytosol)
   Genes: cji:CJSA_1085

16. Ctp:N-Glycoloylneuraminate Cytidylyltransferase (rxn02943_c), EC 2.7.7.43
   NeuNGc + CTP -> CMP-NeuNGc + PPi + H+  (cytosol)
   Genes: cji:CJSA_1085

Genes: hpyh:HPOKI828_07075, hpye:HPOKI154_04300, app:CAP2UW1_1324, gdj:Gdia_1396, hpyd:HPOKI128_00980, hpyh:HPOKI828_03305, hpyh:HPOKI828_05405, hpyh:HPOKI828_01745, hpyd:HPOKI128_01740, hpyh:HPOKI828_00440, hpyh:HPOKI828_03465, cji:CJSA_1085